One subsystem of Path2Models BMID000000141262, a genome-scale metabolic model of Zymomonas mobilis subsp. mobilis (strain ATCC 31821 / ZM4 / CP4): 2 reactions and 6 genes.
The model assigns no subsystems; reactions are grouped by the KEGG pathway of their KEGG reaction, so a group may be only a fragment of its pathway. Arrows are two-way because the pipeline did not curate directions.

- 2-oxoglutarate + L-phenylalanine <=> keto-phenylpyruvate + L-glutamate in the intracellular. L-Phenylalanine:2-oxoglutarate aminotransferase (EC 2.6.1.1, 2.6.1.24, 2.6.1.42, 2.6.1.5, 2.6.1.57, 2.6.1.58, 2.6.1.60, 2.6.1.7, 2.6.1.9), encoded by ZMO0937 or ZMO0002 or ZMO0421 or ZMO0560 or ZMO0562 or ZMO0342.
- pyruvate + L-phenylalanine <=> keto-phenylpyruvate + L-alanine zwitterion in the intracellular. L-phenylalanine:pyruvate aminotransferase (EC 2.6.1.58), encoded by ZMO0002 or ZMO0342 or ZMO0421 or ZMO0560 or ZMO0562 or ZMO0937.

Subsystem: Tropane, piperidine and pyridine alkaloid biosynthesis